# De Novo Triacylglycerol Biosynthesis TG(20:0/22:4(7Z,10Z,13Z,16Z)/20:3(8Z,11Z,14Z)) (SMP0159745, PW161414)

Organism: Bos taurus
Category: Metabolite Pathway / Metabolic
Propagated by homology from SMP0033897

## Summary
A triglyceride (TG, triacylglycerol, TAG, or triacylglyceride) is an ester derived from glycerol and three fatty acids. Triglycerides are the main constituents of body fat in humans and other animals, as well as vegetable fat. They are also present in the blood to enable the bidirectional transference of adipose fat and blood glucose from the liver, and are a major component of human skin oils. (Wikipedia) De novo biosynthesis of triglycerides is also known as the phosphatidic acid pathway, and it is mainly associated with the liver and adipose tissue. All membrane-localized enzymes are coloured dark green in the image. First, dihydroxyacetone phosphate (or glycerone phosphate) from glycolysis is used by the cytosolic enzyme glycerol-3-phosphate dehydrogenase [NAD(+)] to synthesize sn-glycerol 3-phosphate. Second, the mitochondrial outer membrane enzyme glycerol-3-phosphate acyltransferase esterifies an acyl-group to the sn-1 position of sn-glycerol 3-phosphate to form 1-acyl-sn-glycerol 3-phosphate (lysophosphatidic acid or LPA). The next three steps are localized to the endoplasmic reticulum membrane. The enzyme 1-acyl-sn-glycerol-3-phosphate acyltransferase converts LPA into phosphatidic acid (1,2-diacyl-sn-glycerol 3-phosphate) by esterifying an acyl-group to the sn-2 position of the glycerol backbone. Next, magnesium-dependent phosphatidate phosphatase catalyzes the conversion of phosphatidic acid into diacylglycerol. Last, the enzyme diacylglycerol O-acyltransferase synthesizes triacylglycerol from diacylglycerol and a fatty acyl-CoA.

## Reactions among these elements
1. Dihydroxyacetone phosphate + NADH => Glycerol 3-phosphate + NAD; catalyst: Glycerol-3-phosphate dehydrogenase [NAD(+)], cytoplasmic (GPD1)
2. Eicosanoyl-CoA + Glycerol 3-phosphate => Coenzyme A + LysoPA(20:0/0:0); catalyst: Glycerol-3-phosphate acyltransferase (GNPAT)
3. LysoPA(20:0/0:0) + Adrenoyl-CoA => Coenzyme A + PA(20:0/22:4(7Z,10Z,13Z,16Z)); catalyst: 1-Acyl-sn-glycerol-3-phosphate acyltransferase (AGPAT1)
4. PA(20:0/22:4(7Z,10Z,13Z,16Z)) + Water => DG(20:0/22:4(7Z,10Z,13Z,16Z)/0:0) + Phosphate; catalyst: Phosphatidate phosphatase
5. DG(20:0/22:4(7Z,10Z,13Z,16Z)/0:0) + Dihomo-γ-Linolenoyl-CoA => TG(20:0/22:4(7Z,10Z,13Z,16Z)/20:3(8Z,11Z,14Z)) + Coenzyme A; catalyst: Diacylglycerol O-acyltransferase

## Proteins
Glycerol-3-phosphate dehydrogenase [NAD(+)], cytoplasmic (GPD1, Q5EA88)

## Metabolites
Adrenoyl-CoA; Coenzyme A; DG(20:0/22:4(7Z,10Z,13Z,16Z)/0:0); Dihomo-γ-Linolenoyl-CoA; Dihydroxyacetone phosphate; Eicosanoyl-CoA; Glycerol 3-phosphate; Hydrogen Ion; LysoPA(20:0/0:0); NAD; NADH; PA(20:0/22:4(7Z,10Z,13Z,16Z)); Phosphate; TG(20:0/22:4(7Z,10Z,13Z,16Z)/20:3(8Z,11Z,14Z)); Water

## References
PMID 16305752, PMID 16276094, PMID 11860120, PMID 19393038, PMID 11827942, PMID 12077321